One subsystem of AGORA2 Clostridioides difficile 630, a genome-scale metabolic model of Clostridioides difficile 630, version 2.01: 19 reactions and 17 genes.

reaction | equation | compartment | EC | gene rule | PMID
2-oxoglutarate synthase (irreversible) | CO2 + Reduced ferredoxin + Succinyl-CoA => 2-Oxoglutarate + CoA + Oxidized ferredoxin + H+ | cytosol | - | (CDIF630_RS01130 or CDIF630_RS12245 or CDIF630_RS13440) or (CDIF630_RS13430 or CDIF630_RS12235 or CDIF630_RS01140) or (CDIF630_RS13435 or CDIF630_RS12240 or CDIF630_RS01135) or CDIF630_RS01125 | -
2-oxoglutarate dehydrogenase | 2-Oxoglutarate + H+ + Thiamine diphosphate => 3-Carboxy-1-hydroxypropyl-ThPP + CO2 | cytosol | 1.2.4.2 | 272563.8.47_13.peg or 272563.8.48_13.peg or 272563.8.760_13.peg | -
3-Carboxy-1-hydroxypropyl-ThPP:lipoamide | 3-Carboxy-1-hydroxypropyl-ThPP + lipoamide <=> S-Succinyldihydrolipoamide + Thiamine diphosphate | cytosol | 1.2.4.2 | 272563.8.47_13.peg or 272563.8.48_13.peg or 272563.8.760_13.peg | -
succinate dehyrdogenase | FADH2 + Ubiquinone-8 <=> FAD + Ubiquinol-8 | cytosol | 1.3.99.1 | - | -
succinyl-CoA:enzyme N6-(dihydrolipoyl)lysine S-succinyltransferase, irreversible | dihydrolipoamide + Succinyl-CoA => S-Succinyldihydrolipoamide + CoA | cytosol | - | 272563.8.47_13.peg or 272563.8.48_13.peg or 272563.8.760_13.peg | -
Aconitase | Citrate <=> Isocitrate | cytosol | 4.2.1.3 | - | -
aconitase (half-reaction B, Isocitrate hydro-lyase) | cis-Aconitate + H2O <=> Isocitrate | cytosol | 4.2.1.3 | unknown gene and (CDIF630_RS04840 or KNZ77_RS04495) | -
isocitrate dehydrogenase NAD irreversible | Isocitrate + NAD+ => 2-Oxoglutarate + CO2 + NADH | cytosol | - | 272563.8.872_8.peg | -
Isocitrate Dehydrogenase (NADP) | Isocitrate + NADP+ => 2-Oxoglutarate + CO2 + NADPH | cytosol | 1.1.1.42 | - | -
aconitase (half-reaction A, Citrate hydro-lyase) | Citrate <=> cis-Aconitate + H2O | cytosol | 4.2.1.3 | (KNZ77_RS04495 or CDIF630_RS04840) and unknown gene | -
citrate synthase | Acetyl-CoA + H2O + Oxaloacetate => Citrate + CoA + H+ | cytosol | 2.3.3.1, 2.3.3.16, 2.3.3.3 | - | -
fumarate reductase | Fumarate + Menaquinol 8 => Menaquinone 8 + Succinate | cytosol | 1.3.99.1 | - | -
succinate dehydrogenase | FAD + Succinate <=> FADH2 + Fumarate | cytosol | 1.3.5.2 | - | -
fumarate reductase | 2-Demethylmenaquinol 8 + Fumarate => 2-Demethylmenaquinone 8 + Succinate | cytosol | 1.3.99.1 | - | -
succinate dehydrogenase (irreversible) | Ubiquinone-8 + Succinate => Fumarate + Ubiquinol-8 | cytosol | 1.3.5.2 | - | -
fumarate reductase | Fumarate + Ubiquinol-8 => Ubiquinone-8 + Succinate | cytosol | 1.3.99.1 | - | -
Fumarase | Fumarate + H2O <=> L-malate | cytosol | 4.2.1.2 | - | -
Malate Dehydrogenase | L-malate + NAD+ <=> H+ + NADH + Oxaloacetate | cytosol | 1.1.1.299, 1.1.1.37 | - | -
ITP oxaloacetate carboxy lyase adding ITP phosphoenolpyruvate forming, irreversible | ITP(3-) + Oxaloacetate => CO2 + IDP(3-) + Phosphoenolpyruvate | cytosol | - | CDIF630_RS14270 | -

Genes: 272563.8.47_13.peg, 272563.8.48_13.peg, 272563.8.760_13.peg, KNZ77_RS04495, CDIF630_RS04840, 272563.8.872_8.peg, CDIF630_RS14270, CDIF630_RS01130, CDIF630_RS12245, CDIF630_RS13440, CDIF630_RS13430, CDIF630_RS12235, CDIF630_RS01140, CDIF630_RS13435, CDIF630_RS12240, CDIF630_RS01135, CDIF630_RS01125

Subsystem: Citric acid cycle